D-Glutamine and D-glutamate metabolism in Shigella flexneri 2a str. 2457T
Subsystem of Path2Models BMID000000140769, a genome-scale metabolic model of Shigella flexneri 2a str. 2457T. It holds 7 reactions and 16 genes.
The model assigns no subsystems; reactions are grouped by the KEGG pathway of their KEGG reaction, so a group may be only a fragment of its pathway. Arrows are two-way because the pipeline did not curate directions.

1. L-Glutamine amidohydrolase, EC 1.4.1.13, 1.4.7.1, 3.5.1.2, 3.5.1.38, 4.3.3.6, 6.3.5.4, 6.3.5.5
   H2O + L-glutamine zwitterion <=> NH4(+) + L-glutamate  (intracellular)
   Genes: S0437 or S1696 or S3806 or MetaCyc_YNEH_MONOMER or MetaCyc_YBAS_MONOMER

2. glutamate racemase, EC 5.1.1.3
   L-glutamate <=> D-glutamate  (intracellular)
   Genes: S3695 or MetaCyc_MURI_MONOMER

3. UDP-N-acetylmuramoyl-L-alanine:D-glutamate ligase(ADP-forming), EC 6.3.2.9
   H(+) + ADP + phosphate + UDP-N-acetylmuramoyl-L-alanyl-D-glutamate(4-) <=> UDP-N-acetylmuramoyl-L-alaninate(3-) + ATP + D-glutamate  (intracellular)
   Genes: S0087 or MetaCyc_MURD_MONOMER

4. D-Glutamine amidohydrolase, EC 3.5.1.2, 3.5.1.35, 3.5.1.38
   NH4(+) + D-glutamate <=> D-glutamine + H2O  (intracellular)
   Genes: S0437 or S1696

5. UDP-N-acetylmuramate:L-alanine ligase (ADP-forming), EC 6.3.2.8
   H(+) + UDP-N-acetylmuramoyl-L-alaninate(3-) + ADP + phosphate <=> ATP + L-alanine zwitterion + UDP-N-acetyl-alpha-D-muramate  (intracellular)
   Genes: S0090 or MetaCyc_MURC_MONOMER

6. L-glutamate:NAD+ oxidoreductase (deaminating), EC 1.4.1.2, 1.4.1.3, 1.4.1.4
   H2O + NAD(+) + L-glutamate <=> H(+) + NADH(2-) + NH4(+) + 2-oxoglutarate  (intracellular)
   Genes: S0989 or S3470 or S3471

7. L-Glutamate:NADP+ oxidoreductase (deaminating), EC 1.4.1.13, 1.4.1.2, 1.4.1.3, 1.4.1.4
   H2O + NADP(+) + L-glutamate <=> H(+) + NH4(+) + 2-oxoglutarate + NADPH  (intracellular)
   Genes: S0989 or S3470 or S3471 or MetaCyc_GLTD_MONOMER or MetaCyc_GLTB_MONOMER

Genes: S0437, S1696, S3806, MetaCyc_YNEH_MONOMER, MetaCyc_YBAS_MONOMER, S0090, MetaCyc_MURC_MONOMER, S0087, MetaCyc_MURD_MONOMER, S3695, MetaCyc_MURI_MONOMER, S0989, S3470, S3471, MetaCyc_GLTD_MONOMER, MetaCyc_GLTB_MONOMER